bin36.mdl (vicru93/Community-scale-metabolic-modelling-in-AD): Glycerophospholipid metabolism
Organism: an organism or community that the file does not name
38 reactions and 16 genes.
The model file names no subsystems; reactions are grouped by the subsystem or pathway that their identifiers have in BiGG, VMH, KEGG or MetaCyc, so a group may be only a fragment of its pathway.

1. 1-tetradecanoyl-sn-glycerol 3-phosphate O-acyltransferase (n-C14:0) (rxn08084_c0), EC 2.3.1.51
   H+ + Myristoyl-ACP + 1-tetradecanoyl-sn-glycerol 3-phosphate → ACP + 1,2-ditetradecanoyl-sn-glycerol 3-phosphate  (cytosol)
   Genes: bin36_SPAdes_re-assembly_contigs.fa_assembly.RAST.CDS.1779 and bin36_SPAdes_re-assembly_contigs.fa_assembly.RAST.CDS.1779_mRNA

2. CDP-diacylglycerol synthetase (n-C14:0) (rxn08307_c0), EC 2.7.7.41
   CTP + 1,2-ditetradecanoyl-sn-glycerol 3-phosphate → PPi + H+ + CDP-1,2-ditetradecanoylglycerol  (cytosol)
   Genes: bin36_SPAdes_re-assembly_contigs.fa_assembly.RAST.CDS.1291_mRNA and bin36_SPAdes_re-assembly_contigs.fa_assembly.RAST.CDS.1291

3. Phosphatidylserine syntase (n-C14:0) (rxn09206_c0), EC 2.7.8.8
   L-Serine + CDP-1,2-ditetradecanoylglycerol → CMP + 2 H+ + phosphatidylserine ditetradecanoyl  (cytosol)
   Genes: bin36_SPAdes_re-assembly_contigs.fa_assembly.RAST.CDS.2354

4. Phosphatidylserine decarboxylase (n-C14:0) (rxn09198_c0), EC 4.1.1.65
   2 H+ + phosphatidylserine ditetradecanoyl → CO2 + phosphatidylethanolamine ditetradecanoyl  (cytosol)
   Genes: bin36_SPAdes_re-assembly_contigs.fa_assembly.RAST.CDS.2353_mRNA and bin36_SPAdes_re-assembly_contigs.fa_assembly.RAST.CDS.2353

5. Phosphatidylglycerol synthase (n-C14:0) (rxn09109_c0), EC 2.7.8.5
   Glycerol-3-phosphate + CDP-1,2-ditetradecanoylglycerol ⇌ CMP + Phosphatidylglycerophosphate ditetradecanoyl  (cytosol)
   Genes: bin36_SPAdes_re-assembly_contigs.fa_assembly.RAST.CDS.789_mRNA and bin36_SPAdes_re-assembly_contigs.fa_assembly.RAST.CDS.789

6. CDP-diacylglycerol synthetase (n-C14:1) (rxn08308_c0), EC 2.7.7.41
   CTP + 1,2-ditetradec-7-enoyl-sn-glycerol 3-phosphate → PPi + H+ + CDP-1,2-ditetradec-7-enoylglycerol  (cytosol)
   Genes: bin36_SPAdes_re-assembly_contigs.fa_assembly.RAST.CDS.1291_mRNA and bin36_SPAdes_re-assembly_contigs.fa_assembly.RAST.CDS.1291

7. Phosphatidylglycerol synthase (n-C14:1) (rxn09110_c0), EC 2.7.8.5
   Glycerol-3-phosphate + CDP-1,2-ditetradec-7-enoylglycerol ⇌ CMP + Phosphatidylglycerophosphate ditetradec-7-enoyl  (cytosol)
   Genes: bin36_SPAdes_re-assembly_contigs.fa_assembly.RAST.CDS.789_mRNA and bin36_SPAdes_re-assembly_contigs.fa_assembly.RAST.CDS.789

8. Phosphatidylserine syntase (n-C14:1) (rxn09207_c0), EC 2.7.8.8
   L-Serine + CDP-1,2-ditetradec-7-enoylglycerol → CMP + 2 H+ + phosphatidylserine ditetradec-7-enoyl  (cytosol)
   Genes: bin36_SPAdes_re-assembly_contigs.fa_assembly.RAST.CDS.2354

9. Phosphatidylserine decarboxylase (n-C14:1) (rxn09199_c0), EC 4.1.1.65
   2 H+ + phosphatidylserine ditetradec-7-enoyl → CO2 + phosphatidylethanolamine ditetradec-7-enoyl  (cytosol)
   Genes: bin36_SPAdes_re-assembly_contigs.fa_assembly.RAST.CDS.2353_mRNA and bin36_SPAdes_re-assembly_contigs.fa_assembly.RAST.CDS.2353

10. sn-Glycerol-3-phosphate:NADP+ 2-oxidoreductase (rxn00612_c0), EC 1.1.1.94
   NADP + Glycerol-3-phosphate ⇌ NADPH + H+ + Glycerone-phosphate  (cytosol)
   Genes: bin36_SPAdes_re-assembly_contigs.fa_assembly.RAST.CDS.1938_mRNA and bin36_SPAdes_re-assembly_contigs.fa_assembly.RAST.CDS.1938

11. sn-Glycerol-3-phosphate:NAD+ 2-oxidoreductase (rxn00611_c0), EC 1.1.1.8, 1.1.1.94
   NAD + Glycerol-3-phosphate ⇌ NADH + H+ + Glycerone-phosphate  (cytosol)
   Genes: bin36_SPAdes_re-assembly_contigs.fa_assembly.RAST.CDS.1938_mRNA and bin36_SPAdes_re-assembly_contigs.fa_assembly.RAST.CDS.1938

12. sn-Glycerol-3-phosphate:(acceptor) 2-oxidoreductase (rxn00616_c0), EC 1.1.99.5, 1.1.5.3
   FAD + H+ + Glycerol-3-phosphate ⇌ Glycerone-phosphate + FADH2  (cytosol)
   Genes: bin36_SPAdes_re-assembly_contigs.fa_assembly.RAST.CDS.2377 and bin36_SPAdes_re-assembly_contigs.fa_assembly.RAST.CDS.2377_mRNA

13. CDP-diacylglycerol synthetase (n-C18:0) (rxn08311_c0), EC 2.7.7.41
   CTP + 1,2-dioctadecanoyl-sn-glycerol 3-phosphate → PPi + H+ + CDP-1,2-dioctadecanoylglycerol  (cytosol)
   Genes: bin36_SPAdes_re-assembly_contigs.fa_assembly.RAST.CDS.1291_mRNA and bin36_SPAdes_re-assembly_contigs.fa_assembly.RAST.CDS.1291

14. Phosphatidylserine syntase (n-C18:0) (rxn09210_c0), EC 2.7.8.8
   L-Serine + CDP-1,2-dioctadecanoylglycerol → CMP + 2 H+ + phosphatidylserine dioctadecanoyl  (cytosol)
   Genes: bin36_SPAdes_re-assembly_contigs.fa_assembly.RAST.CDS.2354

15. Phosphatidylserine decarboxylase (n-C18:0) (rxn09202_c0), EC 4.1.1.65
   2 H+ + phosphatidylserine dioctadecanoyl → CO2 + phosphatidylethanolamine dioctadecanoyl  (cytosol)
   Genes: bin36_SPAdes_re-assembly_contigs.fa_assembly.RAST.CDS.2353_mRNA and bin36_SPAdes_re-assembly_contigs.fa_assembly.RAST.CDS.2353

16. Phosphatidylglycerol synthase (n-C18:0) (rxn09113_c0), EC 2.7.8.5
   Glycerol-3-phosphate + CDP-1,2-dioctadecanoylglycerol ⇌ CMP + Phosphatidylglycerophosphate dioctadecanoyl  (cytosol)
   Genes: bin36_SPAdes_re-assembly_contigs.fa_assembly.RAST.CDS.789_mRNA and bin36_SPAdes_re-assembly_contigs.fa_assembly.RAST.CDS.789

17. phosphatidylglycerol phosphate phosphatase (n-C18:0) (rxn09106_c0), EC 3.1.3.27
   H2O + Phosphatidylglycerophosphate dioctadecanoyl → Phosphate + H+ + Phosphatidylglycerol dioctadecanoyl  (cytosol)

18. CDP-diacylglycerol synthetase (n-C12:0) (rxn08306_c0), EC 2.7.7.41
   CTP + 1,2-didodecanoyl-sn-glycerol 3-phosphate → PPi + H+ + CDP-1,2-didodecanoylglycerol  (cytosol)
   Genes: bin36_SPAdes_re-assembly_contigs.fa_assembly.RAST.CDS.1291_mRNA and bin36_SPAdes_re-assembly_contigs.fa_assembly.RAST.CDS.1291

19. Phosphatidylserine syntase (n-C12:0) (rxn09205_c0), EC 2.7.8.8
   L-Serine + CDP-1,2-didodecanoylglycerol → CMP + 2 H+ + phosphatidylserine didodecanoyl  (cytosol)
   Genes: bin36_SPAdes_re-assembly_contigs.fa_assembly.RAST.CDS.2354

20. Phosphatidylserine decarboxylase (n-C12:0) (rxn09197_c0), EC 4.1.1.65
   2 H+ + phosphatidylserine didodecanoyl → CO2 + phosphatidylethanolamine didodecanoyl  (cytosol)
   Genes: bin36_SPAdes_re-assembly_contigs.fa_assembly.RAST.CDS.2353_mRNA and bin36_SPAdes_re-assembly_contigs.fa_assembly.RAST.CDS.2353

21. Phosphatidylglycerol synthase (n-C12:0) (rxn09108_c0), EC 2.7.8.5
   Glycerol-3-phosphate + CDP-1,2-didodecanoylglycerol ⇌ CMP + Phosphatidylglycerophosphate didodecanoyl  (cytosol)
   Genes: bin36_SPAdes_re-assembly_contigs.fa_assembly.RAST.CDS.789_mRNA and bin36_SPAdes_re-assembly_contigs.fa_assembly.RAST.CDS.789

22. apolipoprotein N-acyltransferase (phosphatidylglycerol, periplasm) (rxn08120_c0)
   applipoprotein + Phosphatidylglycerol dihexadecanoyl ⇌ H+ + Lipoprotein + 2-Acyl-sn-glycero-3-phosphoglycerol hexadecanoyl  (cytosol)
   Genes: bin36_SPAdes_re-assembly_contigs.fa_assembly.RAST.CDS.1377

23. apolipoprotein N-acyltransferase (phosphatidylethanolamine, periplasm) (rxn08119_c0)
   applipoprotein + phosphatidylethanolamine dihexadecanoyl ⇌ H+ + Lipoprotein + 2-Acyl-sn-glycero-3-phosphoethanolamine (n-C16:0)  (cytosol)
   Genes: bin36_SPAdes_re-assembly_contigs.fa_assembly.RAST.CDS.1377

24. CDP-diacylglycerol synthetase (n-C16:1) (rxn08310_c0), EC 2.7.7.41
   CTP + 1,2-dihexadec-9-enoyl-sn-glycerol 3-phosphate → PPi + H+ + CDP-1,2-dihexadec-9-enoylglycerol  (cytosol)
   Genes: bin36_SPAdes_re-assembly_contigs.fa_assembly.RAST.CDS.1291_mRNA and bin36_SPAdes_re-assembly_contigs.fa_assembly.RAST.CDS.1291

25. Phosphatidylserine syntase (n-C16:1) (rxn09209_c0), EC 2.7.8.8
   L-Serine + CDP-1,2-dihexadec-9-enoylglycerol → CMP + 2 H+ + phosphatidylserine dihexadec-9-enoyl  (cytosol)
   Genes: bin36_SPAdes_re-assembly_contigs.fa_assembly.RAST.CDS.2354

26. Phosphatidylserine decarboxylase (n-C16:1) (rxn09201_c0), EC 4.1.1.65
   2 H+ + phosphatidylserine dihexadec-9-enoyl → CO2 + phosphatidylethanolamine dihexadec-9enoyl  (cytosol)
   Genes: bin36_SPAdes_re-assembly_contigs.fa_assembly.RAST.CDS.2353_mRNA and bin36_SPAdes_re-assembly_contigs.fa_assembly.RAST.CDS.2353

27. Phosphatidylglycerol synthase (n-C16:1) (rxn09112_c0), EC 2.7.8.5
   Glycerol-3-phosphate + CDP-1,2-dihexadec-9-enoylglycerol ⇌ CMP + Phosphatidylglycerophosphate dihexadec-9-enoyl  (cytosol)
   Genes: bin36_SPAdes_re-assembly_contigs.fa_assembly.RAST.CDS.789_mRNA and bin36_SPAdes_re-assembly_contigs.fa_assembly.RAST.CDS.789

28. 1-octadec-7-enoyl-sn-glycerol 3-phosphate O-acyltransferase (n-C18:1) (rxn08089_c0), EC 2.3.1.51
   H+ + Octadecenoyl-ACP + 1-octadec-11-enoyl-sn-glycerol 3-phosphate → ACP + 1,2-dioctadec-11-enoyl-sn-glycerol 3-phosphate  (cytosol)
   Genes: bin36_SPAdes_re-assembly_contigs.fa_assembly.RAST.CDS.1779 and bin36_SPAdes_re-assembly_contigs.fa_assembly.RAST.CDS.1779_mRNA

29. CDP-diacylglycerol synthetase (n-C18:1) (rxn08312_c0), EC 2.7.7.41
   CTP + 1,2-dioctadec-11-enoyl-sn-glycerol 3-phosphate → PPi + H+ + CDP-1,2-dioctadec-11-enoylglycerol  (cytosol)
   Genes: bin36_SPAdes_re-assembly_contigs.fa_assembly.RAST.CDS.1291_mRNA and bin36_SPAdes_re-assembly_contigs.fa_assembly.RAST.CDS.1291

30. Phosphatidylglycerol synthase (n-C18:1) (rxn09114_c0), EC 2.7.8.5
   Glycerol-3-phosphate + CDP-1,2-dioctadec-11-enoylglycerol ⇌ CMP + Phosphatidylglycerophosphate dioctadec-11-enoyl  (cytosol)
   Genes: bin36_SPAdes_re-assembly_contigs.fa_assembly.RAST.CDS.789_mRNA and bin36_SPAdes_re-assembly_contigs.fa_assembly.RAST.CDS.789

31. Phosphatidylserine syntase (n-C18:1) (rxn09211_c0), EC 2.7.8.8
   L-Serine + CDP-1,2-dioctadec-11-enoylglycerol → CMP + 2 H+ + phosphatidylserine dioctadec-11-enoyl  (cytosol)
   Genes: bin36_SPAdes_re-assembly_contigs.fa_assembly.RAST.CDS.2354

32. Phosphatidylserine decarboxylase (n-C18:1) (rxn09203_c0), EC 4.1.1.65
   2 H+ + phosphatidylserine dioctadec-11-enoyl → CO2 + phosphatidylethanolamine dioctadec-11-enoyl  (cytosol)
   Genes: bin36_SPAdes_re-assembly_contigs.fa_assembly.RAST.CDS.2353_mRNA and bin36_SPAdes_re-assembly_contigs.fa_assembly.RAST.CDS.2353

33. CDP-diacylglycerol synthetase (n-C16:0) (rxn08309_c0), EC 2.7.7.41
   CTP + 1,2-dihexadecanoyl-sn-glycerol 3-phosphate → PPi + H+ + CDP-1,2-dihexadecanoylglycerol  (cytosol)
   Genes: bin36_SPAdes_re-assembly_contigs.fa_assembly.RAST.CDS.1291_mRNA and bin36_SPAdes_re-assembly_contigs.fa_assembly.RAST.CDS.1291

34. Phosphatidylglycerol synthase (n-C16:0) (rxn09111_c0), EC 2.7.8.5
   Glycerol-3-phosphate + CDP-1,2-dihexadecanoylglycerol ⇌ CMP + Phosphatidylglycerophosphate dihexadecanoyl  (cytosol)
   Genes: bin36_SPAdes_re-assembly_contigs.fa_assembly.RAST.CDS.789_mRNA and bin36_SPAdes_re-assembly_contigs.fa_assembly.RAST.CDS.789

35. Phosphatidylserine syntase (n-C16:0) (rxn09208_c0), EC 2.7.8.8
   L-Serine + CDP-1,2-dihexadecanoylglycerol → CMP + 2 H+ + phosphatidylserine dihexadecanoyl  (cytosol)
   Genes: bin36_SPAdes_re-assembly_contigs.fa_assembly.RAST.CDS.2354

36. Phosphatidylserine decarboxylase (n-C16:0) (rxn09200_c0), EC 4.1.1.65
   2 H+ + phosphatidylserine dihexadecanoyl → CO2 + phosphatidylethanolamine dihexadecanoyl  (cytosol)
   Genes: bin36_SPAdes_re-assembly_contigs.fa_assembly.RAST.CDS.2353_mRNA and bin36_SPAdes_re-assembly_contigs.fa_assembly.RAST.CDS.2353

37. aldose reductase (acetol) (rxn08122_c0)
   NADH + H+ + Acetol ⇌ NAD + (R)-1,2-Propanediol  (cytosol)
   Genes: bin36_SPAdes_re-assembly_contigs.fa_assembly.RAST.CDS.110 and bin36_SPAdes_re-assembly_contigs.fa_assembly.RAST.CDS.110_mRNA

38. CDP-2,3-bis-O-(geranylgeranyl)-sn-glycerol:L-serine 2,3-bis-O-(geranylgeranyl)-sn-glycerol phosphotransferase (rxn25971_c0), EC 2.7.8.38
   L-Serine + CDP-2,3-bis-O-(geranylgeranyl)-sn-glycerol → CMP + H+ + (2S,8S,12E,16E,20E)-2-azaniumyl-13,17,21,25-tetramethyl-5-oxido-8-{[(2E,6E,10E)-3,7,11,15-tetramethylhexadeca-2,6,10,14-tetraen-1-yl]oxy}-4,6,10-trioxa-5-phosphahexacosa-12,16,20,24-tetraen-1-oate 5-oxide  (cytosol)
   Genes: bin36_SPAdes_re-assembly_contigs.fa_assembly.RAST.CDS.2354